# Cardiolipin Biosynthesis CL(18:1(11Z)/20:4(5Z,8Z,11Z,14Z)/18:2(9Z,12Z)/18:1(11Z)) (SMP0070625, PW071641)

Organism: Mus musculus
Category: Metabolic

## Summary
Cardiolipin (CL) is an important component of the inner mitochondrial membrane where it constitutes about 20% of the total lipid composition. It is essential for the optimal function of numerous enzymes that are involved in mitochondrial energy metabolism (Wikipedia). Cardiolipin biosynthesis occurs mainly in the mitochondria, but there also exists an alternative synthesis route for CDP-diacylglycerol that takes place in the endoplasmic reticulum. This second route may supplement this pathway. All membrane-localized enzymes are coloured dark green in the image. First, dihydroxyacetone phosphate (or glycerone phosphate) from glycolysis is used by the cytosolic enzyme glycerol-3-phosphate dehydrogenase [NAD(+)] to synthesize sn-glycerol 3-phosphate. Second, the mitochondrial outer membrane enzyme glycerol-3-phosphate acyltransferase esterifies an acyl-group to the sn-1 position of sn-glycerol 3-phosphate to form 1-acyl-sn-glycerol 3-phosphate (lysophosphatidic acid or LPA). Third, the enzyme 1-acyl-sn-glycerol-3-phosphate acyltransferase converts LPA into phosphatidic acid (PA or 1,2-diacyl-sn-glycerol 3-phosphate) by esterifying an acyl-group to the sn-2 position of the glycerol backbone. PA is then transferred to the inner mitochondrial membrane to continue cardiolipin synthesis. Fourth, magnesium-dependent phosphatidate cytidylyltransferase catalyzes the conversion of PA into CDP-diacylglycerol. Fifth, CDP-diacylglycerol--glycerol-3-phosphate 3-phosphatidyltransferase synthesizes phosphatidylglycerophosphate (PGP). Sixth, phosphatidylglycerophosphatase and protein-tyrosine phosphatase dephosphorylates PGP to form phosphatidylglycerol (PG). Last, cardiolipin synthase catalyzes the synthesis of cardiolipin by transferring a phosphatidyl group from a second CDP-diacylglycerol to PG. It requires a divalent metal cation cofactor.

## Reactions and transport
1. NADH + Dihydroxyacetone phosphate + Hydrogen Ion => NAD + Glycerol 3-phosphate; enzyme: Glycerol-3-phosphate dehydrogenase [NAD(+)], cytoplasmic (Gpd1)
2. Glycerol 3-phosphate + cis-Vaccenoyl-CoA => Coenzyme A + LPA(18:1(11Z)/0:0); enzyme: Glycerol-3-phosphate acyltransferase 1, mitochondrial (Gpam)
3. Arachidonyl-CoA + LPA(18:1(11Z)/0:0) => Coenzyme A + PA(18:1(11Z)/20:4(5Z,8Z,11Z,14Z)); enzyme: 1-acyl-sn-glycerol-3-phosphate acyltransferase epsilon (Agpat5)
4. Transport: PA(18:1(11Z)/20:4(5Z,8Z,11Z,14Z)) [Mitochondrial Outer Membrane] => PA(18:1(11Z)/20:4(5Z,8Z,11Z,14Z)) [Mitochondrial Inner Membrane]
5. Cytidine triphosphate + PA(18:1(11Z)/20:4(5Z,8Z,11Z,14Z)) => CDP-DG(18:1(11Z)/20:4(5Z,8Z,11Z,14Z)) + Pyrophosphate; enzyme: Phosphatidate cytidylyltransferase 2 (Cds2); EC 2.7.7.41
6. CDP-DG(18:1(11Z)/20:4(5Z,8Z,11Z,14Z)) + Glycerol 3-phosphate => Cytidine monophosphate + PGP(18:1(11Z)/20:4(5Z,8Z,11Z,14Z)); enzyme: CDP-diacylglycerol--glycerol-3-phosphate 3-phosphatidyltransferase, mitochondrial (Pgs1); EC 2.7.8.5
7. Water + PGP(18:1(11Z)/20:4(5Z,8Z,11Z,14Z)) => PG(18:1(11Z)/20:4(5Z,8Z,11Z,14Z)) + Phosphate; enzyme: Phosphatidylglycerophosphatase and protein-tyrosine phosphatase 1 (Ptpmt1)
8. CDP-DG(18:2(9Z,12Z)/18:1(11Z)) + PG(18:1(11Z)/20:4(5Z,8Z,11Z,14Z)) => Cytidine monophosphate + CL(18:1(11Z)/20:4(5Z,8Z,11Z,14Z)/18:2(9Z,12Z)/18:1(11Z)); enzyme: Cardiolipin synthase (CMP-forming) (Crls1)

## Linked pathways
Glycolysis via Dihydroxyacetone phosphate

## Proteins
Glycerol-3-phosphate acyltransferase 1, mitochondrial (Gpam, Q61586); Phosphatidylglycerophosphatase and protein-tyrosine phosphatase 1 (Ptpmt1, Q66GT5); CDP-diacylglycerol--glycerol-3-phosphate 3-phosphatidyltransferase, mitochondrial (Pgs1, Q8BHF7); Phosphatidate cytidylyltransferase 2 (Cds2, Q99L43); 1-acyl-sn-glycerol-3-phosphate acyltransferase epsilon (Agpat5, Q9D1E8); Cardiolipin synthase (CMP-forming) (Crls1, Q80ZM8); Glycerol-3-phosphate dehydrogenase [NAD(+)], cytoplasmic (Gpd1, P13707)

## Metabolites
Arachidonyl-CoA; CDP-DG(18:1(11Z)/20:4(5Z,8Z,11Z,14Z)); CDP-DG(18:2(9Z,12Z)/18:1(11Z)); CL(18:1(11Z)/20:4(5Z,8Z,11Z,14Z)/18:2(9Z,12Z)/18:1(11Z)); Coenzyme A; Cytidine monophosphate; Cytidine triphosphate; Dihydroxyacetone phosphate; Glycerol 3-phosphate; Hydrogen Ion; LPA(18:1(11Z)/0:0); NAD; NADH; PA(18:1(11Z)/20:4(5Z,8Z,11Z,14Z)); PG(18:1(11Z)/20:4(5Z,8Z,11Z,14Z)); PGP(18:1(11Z)/20:4(5Z,8Z,11Z,14Z)); Phosphate; Pyrophosphate; Water; cis-Vaccenoyl-CoA